# Cardiolipin Biosynthesis CL(16:1(9Z)/18:0/20:3(5Z,8Z,11Z)/20:5(5Z,8Z,11Z,14Z,17Z)) (SMP0084076, PW085094)

Organism: Caenorhabditis elegans
Category: Metabolic

## Description
Cardiolipin (CL) is an important component of the inner mitochondrial membrane where it constitutes about 20% of the total lipid composition. It is essential for the optimal function of numerous enzymes that are involved in mitochondrial energy metabolism (Wikipedia). Cardiolipin biosynthesis occurs mainly in the mitochondria, but there also exists an alternative synthesis route for CDP-diacylglycerol that takes place in the endoplasmic reticulum. This second route may supplement this pathway. All membrane-localized enzymes are coloured dark green in the image. First, dihydroxyacetone phosphate (or glycerone phosphate) from glycolysis is used by the cytosolic enzyme glycerol-3-phosphate dehydrogenase [NAD(+)] to synthesize sn-glycerol 3-phosphate. Second, the mitochondrial outer membrane enzyme glycerol-3-phosphate acyltransferase esterifies an acyl-group to the sn-1 position of sn-glycerol 3-phosphate to form 1-acyl-sn-glycerol 3-phosphate (lysophosphatidic acid or LPA). Third, the enzyme 1-acyl-sn-glycerol-3-phosphate acyltransferase converts LPA into phosphatidic acid (PA or 1,2-diacyl-sn-glycerol 3-phosphate) by esterifying an acyl-group to the sn-2 position of the glycerol backbone. PA is then transferred to the inner mitochondrial membrane to continue cardiolipin synthesis. Fourth, magnesium-dependent phosphatidate cytidylyltransferase catalyzes the conversion of PA into CDP-diacylglycerol. Fifth, CDP-diacylglycerol--glycerol-3-phosphate 3-phosphatidyltransferase synthesizes phosphatidylglycerophosphate (PGP). Sixth, phosphatidylglycerophosphatase and protein-tyrosine phosphatase dephosphorylates PGP to form phosphatidylglycerol (PG). Last, cardiolipin synthase catalyzes the synthesis of cardiolipin by transferring a phosphatidyl group from a second CDP-diacylglycerol to PG.

## Reactions and transport
1. NADH + Dihydroxyacetone phosphate + Hydrogen Ion => NAD + Glycerol 3-phosphate; catalysed by Glycerol-3-phosphate dehydrogenase [NAD(+)], cytoplasmic (gpdh-2)
2. Palmitoleyl-CoA + Glycerol 3-phosphate => Coenzyme A + LPA(16:1(9Z)/0:0); catalysed by Probable glycerol-3-phosphate acyltransferase, mitochondrial (acl-6)
3. Stearoyl-CoA + LPA(16:1(9Z)/0:0) => Coenzyme A + PA(16:1(9Z)/18:0); catalysed by Putative 1-acyl-sn-glycerol-3-phosphate acyltransferase acl-1 (acl-1)
4. Transport: PA(16:1(9Z)/18:0) [Mitochondrial Outer Membrane] => PA(16:1(9Z)/18:0) [Mitochondrial Inner Membrane]
5. PA(16:1(9Z)/18:0) + Cytidine triphosphate => Pyrophosphate + CDP-DG(16:1(9Z)/18:0); catalysed by Phosphatidate cytidylyltransferase (cdgs-1); EC 2.7.7.41
6. CDP-DG(16:1(9Z)/18:0) + Glycerol 3-phosphate => PGP(16:1(9Z)/18:0) + Cytidine monophosphate; catalysed by CDP-diacylglycerol--glycerol-3-phosphate 3-phosphatidyltransferase (pgs-1); EC 2.7.8.5
7. PGP(16:1(9Z)/18:0) + Water => PG(16:1(9Z)/18:0) + Phosphate; catalysed by Uncharacterized protein (F13D11.3)
8. CDP-DG(20:3(5Z,8Z,11Z)/20:5(5Z,8Z,11Z,14Z,17Z)) + PG(16:1(9Z)/18:0) => Cytidine monophosphate + CL(16:1(9Z)/18:0/20:3(5Z,8Z,11Z)/20:5(5Z,8Z,11Z,14Z,17Z)); catalysed by Probable cardiolipin synthase (CMP-forming) (crls-1)

## Linked pathways
Glycolysis via Dihydroxyacetone phosphate

## Proteins
Probable glycerol-3-phosphate dehydrogenase 2 (gpdh-2, P34517); Probable cardiolipin synthase (CMP-forming) (crls-1, O01916); Uncharacterized protein (F13D11.3, Q19388); CDP-diacylglycerol--glycerol-3-phosphate 3-phosphatidyltransferase (pgs-1, Q9BL79); Phosphatidate cytidylyltransferase (cdgs-1, P53439); Putative 1-acyl-sn-glycerol-3-phosphate acyltransferase acl-1 (acl-1, Q93841); Probable glycerol-3-phosphate acyltransferase, mitochondrial (acl-6, Q22949)

## Metabolites
CDP-DG(16:1(9Z)/18:0); CDP-DG(20:3(5Z,8Z,11Z)/20:5(5Z,8Z,11Z,14Z,17Z)); CL(16:1(9Z)/18:0/20:3(5Z,8Z,11Z)/20:5(5Z,8Z,11Z,14Z,17Z)); Coenzyme A; Cytidine monophosphate; Cytidine triphosphate; Dihydroxyacetone phosphate; Glycerol 3-phosphate; Hydrogen Ion; LPA(16:1(9Z)/0:0); NAD; NADH; PA(16:1(9Z)/18:0); PG(16:1(9Z)/18:0); PGP(16:1(9Z)/18:0); Palmitoleyl-CoA; Phosphate; Pyrophosphate; Stearoyl-CoA; Water